Lysine metabolism in Bacillus licheniformis ATCC 14580
Subsystem of AGORA 1.03 Bacillus licheniformis ATCC 14580, a genome-scale metabolic model of Bacillus licheniformis ATCC 14580. It holds 8 reactions and 7 genes.

1. Lysine biosynthesis AAA pathway 2/AcetylCoA to Lysine
   N2-Acetyl-L-aminoadipyl-delta-phosphate + NADPH → N2-Acetyl-L-aminoadipate semialdehyde + NADP+ + phosphate  (cytosol)
   Genes: g.649.peg.1072

2. Acetyl-L,L-diaminopimelate aminotransferase
   2-Oxoglutarate + N6-Acetyl-LL-2,6-diaminoheptanedioate ⇌ N Acetyl L 2 amino 6 oxopimelate + L-glutamate(1-)  (cytosol)
   Genes: g.649.peg.9

3. N-acetyl-L,L-diaminopimelate deacetylase irreversible
   H2O + N6-Acetyl-LL-2,6-diaminoheptanedioate → LL-2,6-Diaminoheptanedioate + acetate  (cytosol)
   Genes: g.649.peg.131

4. diaminopimelate epimerase, EC 5.1.1.7
   LL-2,6-Diaminoheptanedioate ⇌ meso-2,6-Diaminoheptanedioate  (cytosol)
   Genes: g.649.peg.2679

5. diaminopimelate decarboxylase, EC 4.1.1.20
   meso-2,6-Diaminoheptanedioate + H+ → CO2 + L-lysinium(1+)  (cytosol)
   Genes: g.649.peg.1139

6. Lysine 2,3-aminomutase (EC 5.4.3.2)
   L-lysinium(1+) ⇌ (3S)-3,6-Diaminohexanoate  (cytosol)
   Genes: g.649.peg.1853

7. lysine decarboxylase, EC 4.1.1.18
   H+ + L-lysinium(1+) → 1,5-Diaminopentane + CO2  (cytosol)
   Genes: g.649.peg.649

8. L-2-Amino-6-oxopimelate conversion to 2,3,4,5-Tetrahydrodipicolinate (spontaneous)
   L-2-Amino-6-oxopimelate → H2O + H+ + 2,3,4,5-Tetrahydrodipicolinate  (cytosol)
   Genes: unknown gene

Genes: g.649.peg.1072, g.649.peg.9, g.649.peg.131, g.649.peg.1139, g.649.peg.2679, g.649.peg.1853, g.649.peg.649